Membrane Lipid Metabolism in an organism or community that the file does not name
Subsystem of SRR9205543.asm1 (Gibbons-Lab/2021_microbiome_course_data), a genome-scale metabolic model of an organism or community that the file does not name. It holds 37 reactions and 14 genes.
The model file names no subsystems; reactions are grouped by the subsystem or pathway that their identifiers have in BiGG, VMH, KEGG or MetaCyc, so a group may be only a fragment of its pathway.

- FAD + Hexanoyl-CoA (n-C6:0CoA) <=> FADH2 + Trans-Hex-2-enoyl-CoA in the cytosol. Acyl-CoA dehydrogenase (hexanoyl-CoA) (EC 1.3.99.3), encoded by k141_26_29.
- (S)-3-Hydroxyhexanoyl-CoA <=> H2O + Trans-Hex-2-enoyl-CoA in the cytosol. 3-hydroxyacyl-CoA dehydratase (3-hydroxyhexanoyl-CoA) (EC 4.2.1.17, 4.2.1.74), encoded by k141_23_87.
- FAD + Octanoyl-CoA (n-C8:0CoA) <=> FADH2 + Trans-Oct-2-enoyl-CoA in the cytosol. Acyl-CoA dehydrogenase (octanoyl-CoA) (EC 1.3.3.6, 1.3.8.7, 1.3.8.8, 1.3.99.-, 1.3.99.3), encoded by k141_26_29.
- (S)-3-Hydroxyoctanoyl-CoA <=> H2O + Trans-Oct-2-enoyl-CoA in the cytosol. 3-hydroxyacyl-CoA dehydratase (3-hydroxyoctanoyl-CoA) (EC 4.2.1.17, 4.2.1.74), encoded by k141_23_87.
- Decanoyl-CoA (n-C10:0CoA) + FAD <=> Trans-Dec-2-enoyl-CoA + FADH2 in the cytosol. Acyl-CoA dehydrogenase (decanoyl-CoA) (EC 1.3.99.3), encoded by k141_26_29.
- (S)-3-Hydroxydecanoyl-CoA <=> Trans-Dec-2-enoyl-CoA + H2O in the cytosol. 3-hydroxyacyl-CoA dehydratase (3-hydroxydecanoyl-CoA) (EC 4.2.1.17, 4.2.1.74), encoded by k141_23_87.
- Dodecanoyl-CoA (n-C12:0CoA) + FAD <=> Trans-Dodec-2-enoyl-CoA + FADH2 in the cytosol. Acyl-CoA dehydrogenase (dodecanoyl-CoA) (EC 1.3.3.6, 1.3.8.7, 1.3.8.8, 1.3.99.-, 1.3.99.3), encoded by k141_26_29.
- (S)-3-Hydroxydodecanoyl-CoA <=> Trans-Dodec-2-enoyl-CoA + H2O in the cytosol. 3-hydroxyacyl-CoA dehydratase (3-hydroxydodecanoyl-CoA) (EC 4.2.1.17, 4.2.1.74), encoded by k141_23_87.
- FAD + Tetradecanoyl-CoA (n-C14:0CoA) <=> FADH2 + Trans-Tetradec-2-enoyl-CoA in the cytosol. Acyl-CoA dehydrogenase (tetradecanoyl-CoA) (EC 1.3.3.6, 1.3.8.7, 1.3.8.8, 1.3.8.9, 1.3.99.-, 1.3.99.3), encoded by k141_26_29.
- Tetradecenoyl-CoA (n-C14:1CoA) <=> Trans-Tetradec-2-enoyl-CoA in the cytosol. 3-cis-2-trans-enoyl-CoA isomerase (EC 5.3.3.8), encoded by k141_23_87.
- (S)-3-Hydroxytetradecanoyl-CoA <=> H2O + Trans-Tetradec-2-enoyl-CoA in the cytosol. 3-hydroxyacyl-CoA dehydratase (3-hydroxytetradecanoyl-CoA) (EC 4.2.1.17, 4.2.1.74), encoded by k141_23_87.
- FAD + Stearoyl-CoA (n-C18:0CoA) <=> FADH2 + Trans-Octadec-2-enoyl-CoA in the cytosol. Acyl-CoA dehydrogenase (octadecanoyl-CoA), encoded by k141_26_29.
- Octadecenoyl-CoA (n-C18:1CoA) <=> Trans-Octadec-2-enoyl-CoA in the cytosol. 3-cis-2-trans-enoyl-CoA isomerase (EC 5.3.3.8), encoded by k141_23_87.
- (S)-3-Hydroxyoctadecanoyl-CoA <=> H2O + Trans-Octadec-2-enoyl-CoA in the cytosol. 3-hydroxyacyl-CoA dehydratase (3-hydroxyoctadecanoyl-CoA) (EC 4.2.1.134, 4.2.1.17), encoded by k141_23_87.
- Hexadecenoyl-CoA (n-C16:1CoA) <=> Trans-Hexadec-2-enoyl-CoA in the cytosol. 3-cis-2-trans-enoyl-CoA isomerase (EC 5.3.3.8), encoded by k141_23_87.
- FAD + Palmitoyl-CoA (n-C16:0CoA) <=> FADH2 + Trans-Hexadec-2-enoyl-CoA in the cytosol. Acyl-CoA dehydrogenase (hexadecanoyl-CoA) (EC 1.3.3.6, 1.3.8.7, 1.3.8.8, 1.3.8.9, 1.3.99.-, 1.3.99.3), encoded by k141_26_29.
- (S)-3-Hydroxyhexadecanoyl-CoA <=> H2O + Trans-Hexadec-2-enoyl-CoA in the cytosol. 3-hydroxyacyl-CoA dehydratase (3-hydroxyhexadecanoyl-CoA) (EC 4.2.1.17, 4.2.1.74), encoded by k141_23_87.
- (S)-3-Hydroxybutanoyl-CoA <=> Crotonoyl-CoA + H2O in the cytosol. 3-hydroxyacyl-CoA dehydratase (3-hydroxybutanoyl-CoA) (EC 4.2.1.150, 4.2.1.17, 4.2.1.55), encoded by k141_23_87.
- Crotonoyl-CoA + FADH2 => Butanoyl-CoA + FAD in the cytosol. Acyl-CoA dehydrogenase (butanoyl-CoA), encoded by k141_26_27 or k141_26_28 or k141_26_29.
- Acetyl-CoA + Butanoyl-CoA <=> 3-Oxohexanoyl-CoA + CoA in the cytosol. Acetyl-CoA C-acyltransferase (butanoyl-CoA) (r) (EC 2.3.1.16, 2.3.1.9), no gene assigned.
- 3-Oxohexanoyl-CoA + H+ + NADH <=> (S)-3-Hydroxyhexanoyl-CoA + NAD+ in the cytosol. 3-hydroxyacyl-CoA dehydrogenase (3-oxohexanoyl-CoA) (EC 1.1.1.211, 1.1.1.35), no gene assigned.
- Butanoyl-CoA + FAD => Crotonoyl-CoA + FADH2 in the cytosol. Acyl-CoA dehydrogenase (butanoyl-CoA) (EC 1.3.3.6, 1.3.8.1, 1.3.8.7, 1.3.99.-, 1.3.99.3), encoded by k141_26_29.
- 3-Oxooctanoyl-CoA + H+ + NADH <=> (S)-3-Hydroxyoctanoyl-CoA + NAD+ in the cytosol. 3-hydroxyacyl-CoA dehydrogenase (3-oxooctanoyl-CoA) (EC 1.1.1.211, 1.1.1.35), no gene assigned.
- 3-Oxododecanoyl-CoA + H+ + NADH <=> (S)-3-Hydroxydodecanoyl-CoA + NAD+ in the cytosol. 3-hydroxyacyl-CoA dehydrogenase (3-oxododecanoyl-CoA) (EC 1.1.1.211, 1.1.1.35), no gene assigned.
- (S)-3-Hydroxyoctadecanoyl-CoA + NAD+ => 3-Oxooctadecanoyl-CoA + H+ + NADH in the cytosol. 3-hydroxyacyl-CoA dehydrogenase (3-oxooctadecanoyl-CoA) (EC 1.1.1.35), encoded by k141_23_87.
- 3-Oxooctadecanoyl-CoA + CoA <=> Acetyl-CoA + Palmitoyl-CoA (n-C16:0CoA) in the cytosol. Acetyl-CoA acyltransferase (hexadecanoyl-CoA), (r), no gene assigned.
- Acetyl-CoA + Octanoyl-CoA (n-C8:0CoA) <=> 3-Oxodecanoyl-CoA + CoA in the cytosol. Acetyl-CoA C-acyltransferase (octanoyl-CoA) (r) (EC 2.3.1.16, 2.3.1.9), no gene assigned.
- 3-Oxodecanoyl-CoA + H+ + NADH <=> (S)-3-Hydroxydecanoyl-CoA + NAD+ in the cytosol. 3-hydroxyacyl-CoA dehydrogenase (3-oxodecanoyl-CoA) (EC 1.1.1.211, 1.1.1.35), no gene assigned.
- Acetyl-CoA + Dodecanoyl-CoA (n-C12:0CoA) <=> 3-Oxotetradecanoyl-CoA + CoA in the cytosol. Acetyl-CoA C-acyltransferase (dodecanoyl-CoA) (r) (EC 2.3.1.16, 2.3.1.9), no gene assigned.
- 3-Oxotetradecanoyl-CoA + H+ + NADH <=> (S)-3-Hydroxytetradecanoyl-CoA + NAD+ in the cytosol. 3-hydroxyacyl-CoA dehydrogenase (3-oxotetradecanoyl-CoA) (EC 1.1.1.211, 1.1.1.35), no gene assigned.
- Acetyl-CoA + Tetradecanoyl-CoA (n-C14:0CoA) <=> 3-Oxohexadecanoyl-CoA + CoA in the cytosol. Acetyl-CoA C-acyltransferase (tetradecanoyl-CoA) (r) (EC 2.3.1.155, 2.3.1.16, 2.3.1.9), no gene assigned.
- 3-Oxohexadecanoyl-CoA + H+ + NADH <=> (S)-3-Hydroxyhexadecanoyl-CoA + NAD+ in the cytosol. 3-hydroxyacyl-CoA dehydrogenase (3-oxohexadecanoyl-CoA) (EC 1.1.1.211, 1.1.1.35), no gene assigned.
- Acetyl-CoA + ATP + Bicarbonate => ADP + H+ + Malonyl CoA + Phosphate in the cytosol. Acetyl-CoA carboxylase (EC 6.4.1.2), encoded by k141_15_43 or k141_23_322 or k141_23_323 or k141_74_55 or k141_74_56 or (k141_15_43 and k141_74_56) or (k141_23_322 and k141_74_56) or (k141_23_323 and k141_74_56) or (k141_23_324 and k141_74_55) or (k141_71_50 and k141_74_55) or (k141_74_55 and k141_74_56) or (k141_74_55 and k141_74_57) or (k141_71_50 and k141_74_55 and k141_74_57).
- Acyl carrier protein + Malonyl CoA <=> CoA + Malonyl-[acyl-carrier protein] in the cytosol. Malonyl-CoA-ACP transacylase (EC 2.3.1.-, 2.3.1.0, 2.3.1.39, 2.3.1.85, 2.3.1.86), encoded by k141_15_123 or (k141_15_123 and k141_88_57).
- Acetyl-CoA + Propanoyl-CoA <=> 3-Ocopentanoyl-CoA + CoA in the cytosol. Acetyl-CoA C-acyltransferase (3-oxovaleryl-CoA), no gene assigned.
- 3-Ocopentanoyl-CoA + H+ + NADH <=> 3-Hydroxypentoyl-CoA + NAD+ in the cytosol. 3-hydroxyacyl-CoA dehydrogenase (3-hydroxyacyl-CoA dehydrogenase (3-oxovaleryl-CoA)), no gene assigned.
- 3-Hydroxypentoyl-CoA <=> H2O + Pent-2-enoyl-CoA in the cytosol. 3-hydroxyacyl-CoA dehydratase (3-hydroxypentanoyl-CoA), encoded by k141_23_87.